Pathway: Integrated stress response (ISR) signaling pathway - Rhizobium sp. BT03
KEGG pathway rhiz04156
Organism: Rhizobium sp. BT03 (Prokaryotes > Bacteria > Alphaproteobacteria > Rhizobium)
Derived from the reference map by orthology, which does not show that the pathway is active here.
Only part of this genome's gene assignments is listed here.
Class: Cellular Processes > Cell growth and death

Genes
  dnaK (QMO80_002449): molecular chaperone DnaK [K04043]
  groL (QMO80_001287): chaperonin GroEL [K04077; EC 5.6.1.7]
  groL (QMO80_001750): chaperonin GroEL [K04077; EC 5.6.1.7]
